Exchange and demand reactions in Arabidopsis thaliana
Subsystem of ArabidopsisCoreModel (emilpaulitz/PCM), a genome-scale metabolic model of Arabidopsis thaliana. It holds 5 reactions.

Boundary reactions, cytosol, both ways: H+.
Boundary reactions, chloroplast, both ways: H+.
Boundary reactions, mitochondrion, both ways: H+.
Boundary reactions, peroxisome, both ways: H+.
Boundary reactions, chloroplast, closed by default: Starch, X+2 glucose units.